Fatty acid biosynthesis in Lactobacillus sp. UMNPBX17
Subsystem of Lactobacillus sp. UMNPBX17 (Tjmoutinho/Lactobacillus), a genome-scale metabolic model of Lactobacillus sp. UMNPBX17. It holds 18 reactions and 4 genes.
The model file names no subsystems; reactions are grouped by the subsystem or pathway that their identifiers have in BiGG, VMH, KEGG or MetaCyc, so a group may be only a fragment of its pathway.

1. Dodecanoyl-[acyl-carrier protein]:malonyl-CoA C-acyltransferase(decarboxylating, oxoacyl- and enoyl-reducing), EC 1.3.1.9, 2.3.1.86
   NADH + 2 H+ + (2E)-Dodecenoyl-[acp] → NAD + Dodecanoyl-ACP  (cytosol)
   Genes: 2042030_._3_._peg_._1279

2. dodecanoyl-[acyl-carrier-protein]:malonyl-[acyl-carrier-protein] C-acyltransferase (decarboxylating), EC 2.3.1.179, 2.3.1.180, 2.3.1.41
   Dodecanoyl-ACP + Malonyl-acyl-carrierprotein- → CO2 + 3-oxotetradecanoyl-acp + ACP  (cytosol)
   Genes: 2042030_._3_._peg_._1269 and 2042030_._3_._peg_._1273

3. [Acyl-carrier-protein] acetyltransferase
   CoA + H+ + hexadecanoyl-acp ⇌ Palmitoyl-CoA + ACP  (cytosol)
   Genes: 2042030_._3_._peg_._1271

4. Malonyl-CoA:[acyl-carrier-protein] S-malonyltransferase, EC 2.3.1.39, 2.3.1.85, 2.3.1.86
   H+ + Malonyl-CoA + ACP ⇌ CoA + Malonyl-acyl-carrierprotein-  (cytosol)
   Genes: 2042030_._3_._peg_._1271

5. butyryl-[acyl-carrier protein]:malonyl-[acyl-carrier-protein] C-acyltransferase (decarboxylating), EC 2.3.1.179, 2.3.1.180, 2.3.1.41
   Butyryl-ACP + Malonyl-acyl-carrierprotein- → CO2 + 3-Oxohexanoyl-[acp] + ACP  (cytosol)
   Genes: 2042030_._3_._peg_._1269 and 2042030_._3_._peg_._1273

6. acetyl-CoA:[acyl-carrier-protein] S-acetyltransferase, EC 2.3.1.179, 2.3.1.180, 2.3.1.38
   Acetyl-CoA + ACP ⇌ CoA + Acetyl-ACP  (cytosol)
   Genes: 2042030_._3_._peg_._1269 and 2042030_._3_._peg_._1273

7. Acyl-[acyl-carrier-protein]:malonyl-[acyl-carrier-protein] C-acyltransferase (decarboxylating), EC 2.3.1.179, 2.3.1.180, 2.3.1.41
   Malonyl-acyl-carrierprotein- + Acetyl-ACP → CO2 + Acetoacetyl-ACP + ACP  (cytosol)
   Genes: 2042030_._3_._peg_._1269 and 2042030_._3_._peg_._1273

8. hexanoyl-[acyl-carrier protein]:malonyl-[acyl-carrier-protein] C-acyltransferase (decarboxylating), EC 2.3.1.179, 2.3.1.180, 2.3.1.41
   H+ + Hexanoyl-ACP + Malonyl-acyl-carrierprotein- → CO2 + 3-oxooctanoyl-acp + ACP  (cytosol)
   Genes: 2042030_._3_._peg_._1269 and 2042030_._3_._peg_._1273

9. Decanoyl-[acyl-carrier protein]:malonyl-[acyl-carrier-protein] C-acyltransferase (decarboxylating), EC 2.3.1.179, 2.3.1.180, 2.3.1.41
   Decanoyl-ACP + Malonyl-acyl-carrierprotein- → CO2 + 3-oxododecanoyl-acp + ACP  (cytosol)
   Genes: 2042030_._3_._peg_._1269 and 2042030_._3_._peg_._1273

10. Tetradecanoyl-[acyl-carrier protein]:malonyl-[acyl-carrier-protein] C-acyltransferase (decarboxylating), EC 2.3.1.179, 2.3.1.180, 2.3.1.41
   Myristoyl-ACP + Malonyl-acyl-carrierprotein- → CO2 + 3-oxohexadecanoyl-acp + ACP  (cytosol)
   Genes: 2042030_._3_._peg_._1269 and 2042030_._3_._peg_._1273

11. Octanoyl-[acyl-carrier protein]:malonyl-[acyl-carrier-protein] C-acyltransferase (decarboxylating), EC 2.3.1.179, 2.3.1.180, 2.3.1.41
   Octanoyl-ACP + Malonyl-acyl-carrierprotein- → CO2 + 3-oxodecanoyl-acp + ACP  (cytosol)
   Genes: 2042030_._3_._peg_._1269 and 2042030_._3_._peg_._1273

12. Decanoyl-[acyl-carrier protein]:malonyl-CoA C-acyltransferase(decarboxylating, oxoacyl- and enoyl-reducing), EC 1.3.1.9, 2.3.1.86
   NADH + 2 H+ + (2E)-Decenoyl-[acp] → NAD + Decanoyl-ACP  (cytosol)
   Genes: 2042030_._3_._peg_._1279

13. Butyryl-[acyl-carrier protein]:malonyl-CoA C-acyltransferase(decarboxylating, oxoacyl- and enoyl-reducing), EC 1.3.1.9, 2.3.1.86
   NADH + 2 H+ + But-2-enoyl-[acyl-carrier protein] → NAD + Butyryl-ACP  (cytosol)
   Genes: 2042030_._3_._peg_._1279

14. rxn07579, EC 1.3.1.-, 1.3.1.9
   NADH + H+ + (2E)-Octadecenoyl-[acp] ⇌ NAD + Stearoyl-[acyl-carrier protein]  (cytosol)
   Genes: 2042030_._3_._peg_._1279

15. Octanoyl-[acyl-carrier protein]:malonyl-CoA C-acyltransferase(decarboxylating, oxoacyl- and enoyl-reducing), EC 1.3.1.9, 2.3.1.86
   NADH + H+ + (2E)-Octenoyl-[acp] → NAD + Octanoyl-ACP  (cytosol)
   Genes: 2042030_._3_._peg_._1279

16. Hexadecanoyl-[acyl-carrier protein]:malonyl-CoA C-acyltransferase(decarboxylating, oxoacyl- and enoyl-reducing), EC 1.3.1.9, 2.3.1.86
   NADH + H+ + (2E)-Hexadecenoyl-[acp] → NAD + hexadecanoyl-acp  (cytosol)
   Genes: 2042030_._3_._peg_._1279

17. Tetradecanoyl-[acyl-carrier protein]:malonyl-CoA C-acyltransferase(decarboxylating, oxoacyl- and enoyl-reducing), EC 1.3.1.9, 2.3.1.86
   NADH + 2 H+ + (2E)-Tetradecenoyl-[acp] → NAD + Myristoyl-ACP  (cytosol)
   Genes: 2042030_._3_._peg_._1279

18. Hexanoyl-[acyl-carrier protein]:malonyl-CoA C-acyltransferase(decarboxylating, oxoacyl- and enoyl-reducing), EC 1.3.1.9, 2.3.1.86
   NADH + H+ + (2E)-Hexenoyl-[acp] → NAD + Hexanoyl-ACP  (cytosol)
   Genes: 2042030_._3_._peg_._1279